Cofactor and Prosthetic Group Biosynthesis in Escherichia coli Nissle 1917 (genome 316435.10) (part 1 of 2)
Subsystem of BiGGr 316435_10, a genome-scale metabolic model of Escherichia coli Nissle 1917 (genome 316435.10). It holds 221 reactions and 185 genes.
The model file names no subsystems; reactions are grouped by the subsystem or pathway that their identifiers have in BiGG, VMH, KEGG or MetaCyc, so a group may be only a fragment of its pathway.

1. 3,4-Dihydroxy-2-butanone-4-phosphate synthase, EC 4.1.99.12
   D-ribulose 5-phosphate(2-) => (2S)-2-hydroxy-3-oxobutyl phosphate(2-) + formate + hydron  (cytosol)
   Genes: OOFGMAPI_03376

2. riboflavin synthase
   5-amino-6-(D-ribitylamino)uracil + (2S)-2-hydroxy-3-oxobutyl phosphate(2-) => 6,7-dimethyl-8-(1-D-ribityl)lumazine + 2 water + hydrogenphosphate  (cytosol)
   Genes: OOFGMAPI_00479

3. riboflavin synthase, EC 2.5.1.9
   2 6,7-dimethyl-8-(1-D-ribityl)lumazine => 5-amino-6-(D-ribitylamino)uracil + riboflavin  (cytosol)
   Genes: OOFGMAPI_01772

4. Riboflavin kinase
   ATP(4-) + riboflavin => FMN + ADP(3-) + hydron  (cytosol)
   Genes: OOFGMAPI_00022

5. Acid phosphatase (FMN)
   FMN + water => hydrogenphosphate + riboflavin  (cytosol)
   Genes: OOFGMAPI_04205 or OOFGMAPI_00510 or OOFGMAPI_00857

6. flavin reductase, EC 1.5.1.30, 1.5.1.41
   hydron + NADPH(4-) + riboflavin => NADP(3-) + 1,5-dihydroriboflavin  (cytosol)
   Genes: OOFGMAPI_04259 or (OOFGMAPI_02962 and OOFGMAPI_02961)

7. glutathione oxidoreductase, EC 1.8.1.7
   glutathione disulfide(2-) + hydron + NADPH(4-) <=> 2 glutathionate(1-) + NADP(3-)  (cytosol)
   Genes: OOFGMAPI_03848

8. formaldehyde glutathione ligase (spontaneous), EC 4.4.1.22
   formaldehyde + glutathionate(1-) <=> S-(hydroxymethyl)glutathione(1-)  (cytosol)
   Genes: none (spontaneous)

9. formaldehyde dehydrogenase, EC 1.1.1, 1.1.1.284
   S-(hydroxymethyl)glutathione(1-) + NAD(1-) <=> S-formylglutathionate(1-) + hydron + NADH(2-)  (cytosol)
   Genes: OOFGMAPI_00422

10. S-Formylglutathione hydralase, EC 3.1.2.12
   S-formylglutathionate(1-) + water => formate + glutathionate(1-) + hydron  (cytosol)
   Genes: OOFGMAPI_02410 or OOFGMAPI_00421

11. 5-amino-6-(5-phosphoribosylamino)uracil reductase, EC 1.1.1.193
   5-amino-6-(5-phospho-D-ribosylamino)uracil(2-) + hydron + NADPH(4-) => 5-amino-6-(5-phosphoribitylamino)uracil(2-) + NADP(3-)  (cytosol)
   Genes: OOFGMAPI_00478

12. pyrimidine phosphatase, EC 3.1.3.-, 3.1.3.104
   5-amino-6-(5-phosphoribitylamino)uracil(2-) + water => 5-amino-6-(D-ribitylamino)uracil + hydrogenphosphate  (cytosol)
   Genes: OOFGMAPI_00857 or OOFGMAPI_04205

13. NADP phosphatase, EC 3.1.3.-, 3.1.3.1, 3.1.3.2
   water + NADP(3-) => NAD(1-) + hydrogenphosphate  (cytosol)

14. Sirohydrochlorin dehydrogenase (NAD)
   NAD(1-) + precorrin-2(7-) => Sirohydrochlorin + hydron + NADH(2-)  (cytosol)
   Genes: OOFGMAPI_03709

15. Sirohydrochlorin ferrochelatase
   Sirohydrochlorin + iron(2+) => 3 hydron + siroheme(8-)  (cytosol)
   Genes: OOFGMAPI_03709

16. coproporphyrinogen oxidase (O2 required), EC 1.3.3.3
   coproporphyrinogen III(4-) + 2 hydron + dioxygen => 2 carbon dioxide + 2 water + protoporphyrinogen(2-)  (cytosol)
   Genes: OOFGMAPI_02676

17. protoporphyrinogen oxidase (aerobic), EC 1.3.3.4
   1.5 dioxygen + protoporphyrinogen(2-) => 3 water + protoporphyrinate  (cytosol)
   Genes: OOFGMAPI_04268

18. Ferrochelatase, EC 4.99.1.1
   iron(2+) + protoporphyrinate => 2 hydron + ferroheme b(2-)  (cytosol)
   Genes: OOFGMAPI_00539 or OOFGMAPI_02671 or OOFGMAPI_01018

19. uroporphyrinogen decarboxylase (uroporphyrinogen III), EC 4.1.1.37
   4 hydron + uroporphyrinogen III(8-) => 4 carbon dioxide + coproporphyrinogen III(4-)  (cytosol)
   Genes: OOFGMAPI_04436

20. Oxygen Independent coproporphyrinogen-III oxidase, EC 1.3.98.3, 1.3.99.22
   2 (S)-S-adenosyl-L-methionine + coproporphyrinogen III(4-) => 2 carbon dioxide + 2 5'-deoxyadenosine + 2 L-methionine + protoporphyrinogen(2-)  (cytosol)
   Genes: OOFGMAPI_03857

21. 5'-deoxyadenosine nuclosidase
   5'-deoxyadenosine + water => 5-deoxy-D-ribose + adenine  (cytosol)
   Genes: OOFGMAPI_00167

22. protoporphyrinogen oxidase (anaerobic), EC 1.3.3.4
   3 fumarate(2-) + protoporphyrinogen(2-) => protoporphyrinate + 3 succinate(2-)  (cytosol)
   Genes: OOFGMAPI_04268

23. thiamine-phosphate diphosphorylase, EC 2.5.1.3
   4-amino-2-methyl-5-diphosphonatooxymethylpyrimidine(3-) + 4-methyl-5-(2-phosphonatooxyethyl)thiazole(2-) + hydron => diphosphate(3-) + thiamine(1+) monophosphate(2-)  (cytosol)
   Genes: OOFGMAPI_04432

24. (L-seryl)adenylate synthase
   ATP(4-) + hydron + L-serine <=> diphosphate(3-) + L-seryl-AMP  (cytosol)
   Genes: OOFGMAPI_00614

25. enterochelin synthase
   3 2,3-dihydroxybenzoyl 5'-adenylate(1-) + 3 L-seryl-AMP => 6 adenosine 5'-monophosphate(2-) + enterobactin + 9 hydron  (cytosol)
   Genes: OOFGMAPI_00610

26. phosphopantothenoylcysteine decarboxylase, EC 4.1.1.36
   N-[(R)-4-phosphonatopantothenoyl]-L-cysteinate(3-) + hydron => carbon dioxide + D-pantetheine 4'-phosphate(2-)  (cytosol)
   Genes: OOFGMAPI_03992

27. pantetheine-phosphate adenylyltransferase, EC 2.7.7.3
   ATP(4-) + hydron + D-pantetheine 4'-phosphate(2-) => 3'-dephospho-CoA(2-) + diphosphate(3-)  (cytosol)
   Genes: OOFGMAPI_03987

28. dephospho-CoA kinase, EC 2.7.1.24
   ATP(4-) + 3'-dephospho-CoA(2-) => ADP(3-) + coenzyme A(4-) + hydron  (cytosol)
   Genes: OOFGMAPI_00103

29. ThDP adenylyl transferase, EC 2.7.7
   ADP(3-) + hydron + thiamine(1+) diphosphate(3-) => adenosine thiamine triphosphate(2-) + hydrogenphosphate  (cytosol)

30. Acyl-carrier protein synthase
   Apoprotein + coenzyme A(4-) => Acyl carrier protein + hydron + adenosine 3',5'-bismonophosphate(4-)  (cytosol)
   Genes: OOFGMAPI_02782 or OOFGMAPI_03822

31. FMN adenylyltransferase
   FMN + ATP(4-) + hydron => Flavin adenine dinucleotide oxidized + diphosphate(3-)  (cytosol)
   Genes: OOFGMAPI_00022

32. nicotinamide-nucleotide adenylyltransferase, EC 2.7.7.1, 2.7.7.18
   ATP(4-) + hydron + NMN(-) => NAD(1-) + diphosphate(3-)  (cytosol)
   Genes: OOFGMAPI_04848 or OOFGMAPI_00665

33. NAD diphosphatase, EC 3.6.1.22, 3.6.1.9
   water + NAD(1-) => adenosine 5'-monophosphate(2-) + 2 hydron + NMN(-)  (cytosol)
   Genes: OOFGMAPI_04435 or OOFGMAPI_02654

34. 2,3-dihydro-2,3-dihydroxybenzoate dehydrogenase, EC 1.3.1.28
   2,3-dihydroxy-2,3-dihydrobenzoate + NAD(1-) <=> 2,3-dihydroxybenzoate + hydron + NADH(2-)  (cytosol)
   Genes: OOFGMAPI_00624

35. 2,3-dihydroxybenzoate adenylate synthase, EC 2.7.7.58
   2,3-dihydroxybenzoate + ATP(4-) + hydron => 2,3-dihydroxybenzoyl 5'-adenylate(1-) + diphosphate(3-)  (cytosol)
   Genes: OOFGMAPI_00622

36. Glutamyl-tRNA reductase
   L-Glutamyl-tRNA(Glu) + hydron + NADPH(4-) => TRNA (Glu) + (S)-4-amino-5-oxopentanoic acid + NADP(3-)  (cytosol)
   Genes: OOFGMAPI_01402

37. glutamate-1-semialdehyde aminotransferase, EC 5.4.3.8
   (S)-4-amino-5-oxopentanoic acid <=> 5-aminolevulinic acid  (cytosol)
   Genes: OOFGMAPI_00162

38. porphobilinogen synthase, EC 4.2.1.24
   2 5-aminolevulinic acid => 2 water + hydron + porphobilinogen(1-)  (cytosol)
   Genes: OOFGMAPI_00434

39. 1-deoxy-D-xylulose 5-phosphate synthase, EC 2.2.1.7
   glyceraldehyde 3-phosphate(2-) + hydron + pyruvate => carbon dioxide + 1-deoxy-D-xylulose 5-phosphate(2-)  (cytosol)
   Genes: OOFGMAPI_00484

40. 1-deoxy-D-xylulose reductoisomerase, EC 1.1.1.267
   1-deoxy-D-xylulose 5-phosphate(2-) + hydron + NADPH(4-) => 2-C-methyl-D-erythritol 4-phosphate(2-) + NADP(3-)  (cytosol)
   Genes: OOFGMAPI_00179 and OOFGMAPI_00179

41. 2-C-methyl-D-erythritol 4-phosphate cytidylyltransferase, EC 2.7.7.60
   2-C-methyl-D-erythritol 4-phosphate(2-) + CTP(4-) + hydron => 4-CDP-2-C-methyl-D-erythritol(2-) + diphosphate(3-)  (cytosol)
   Genes: OOFGMAPI_02952

42. 4-(cytidine 5'-diphospho)-2-C-methyl-D-erythritol kinase, EC 2.7.1.148
   4-CDP-2-C-methyl-D-erythritol(2-) + ATP(4-) => 4-CDP-2-C-methyl-D-erythritol 2-phosphate(4-) + ADP(3-) + hydron  (cytosol)
   Genes: OOFGMAPI_01400

43. 2-C-methyl-D-erythritol 2,4-cyclodiphosphate synthase, EC 4.6.1.12
   4-CDP-2-C-methyl-D-erythritol 2-phosphate(4-) => 2-C-methyl-D-erythritol 2,4-cyclic diphosphate(2-) + cytidine 5'-monophosphate(2-)  (cytosol)
   Genes: OOFGMAPI_02951

44. 2C-methyl-D-erythritol 2,4 cyclodiphosphate dehydratase
   2-C-methyl-D-erythritol 2,4-cyclic diphosphate(2-) + 2 Flavodoxin reduced + hydron => 2 Flavodoxin semi oxidized + (2E)-4-hydroxy-3-methylbut-2-enyl diphosphate(3-) + water  (cytosol)
   Genes: (OOFGMAPI_02740 and OOFGMAPI_03105) or (OOFGMAPI_02740 and OOFGMAPI_00709)

45. 1-hydroxy-2-methyl-2-(E)-butenyl 4-diphosphate reductase (dmpp), EC 1.17.1.2
   (2E)-4-hydroxy-3-methylbut-2-enyl diphosphate(3-) + hydron + NADH(2-) => prenyl diphosphate(3-) + water + NAD(1-)  (cytosol)
   Genes: OOFGMAPI_00026

46. dimethylallyltranstransferase, EC 2.5.1.1
   prenyl diphosphate(3-) + isopentenyl diphosphate(3-) => geranyl diphosphate(3-) + diphosphate(3-)  (cytosol)
   Genes: OOFGMAPI_00485

47. geranyltranstransferase, EC 2.5.1.10
   geranyl diphosphate(3-) + isopentenyl diphosphate(3-) => 2-trans,6-trans-farnesyl diphosphate(3-) + diphosphate(3-)  (cytosol)
   Genes: OOFGMAPI_00485

48. Undecaprenyl diphosphate synthase, EC 2.5.1, 2.5.1.31, 2.5.1.
   2-trans,6-trans-farnesyl diphosphate(3-) + 8 isopentenyl diphosphate(3-) => 8 diphosphate(3-) + ditrans,polycis-undecaprenyl diphosphate(3-)  (cytosol)
   Genes: OOFGMAPI_00181

49. Heme O synthase
   2-trans,6-trans-farnesyl diphosphate(3-) + water + ferroheme b(2-) => ferroheme o(2-) + diphosphate(3-)  (cytosol)
   Genes: OOFGMAPI_00492

50. Octaprenyl pyrophosphate synthase, EC 2.5.1.90
   2-trans,6-trans-farnesyl diphosphate(3-) + 5 isopentenyl diphosphate(3-) => all-trans-octaprenyl diphosphate(3-) + 5 diphosphate(3-)  (cytosol)
   Genes: OOFGMAPI_03528

51. Hydroxybenzoate octaprenyltransferase, EC 2.5.1.39
   4-hydroxybenzoate + all-trans-octaprenyl diphosphate(3-) => 4-hydroxy-3-octaprenylbenzoate + diphosphate(3-)  (cytosol)
   Genes: OOFGMAPI_04488

52. Octaprenyl-hydroxybenzoate decarboxylase, EC 4.1.1.98
   4-hydroxy-3-octaprenylbenzoate + hydron => 2-octaprenylphenol + carbon dioxide  (cytosol)
   Genes: OOFGMAPI_02566

53. 2-Octaprenylphenol hydroxylase (anaerobic)
   2-octaprenylphenol + 2 ATP(4-) + 3 water + NAD(1-) => 3-(all-trans-octaprenyl)benzene-1,2-diol + 2 ADP(3-) + 3 hydron + NADH(2-) + 2 hydrogenphosphate  (cytosol)

54. 2-octaprenyl-6-hydroxyphenol methylase, EC 2.1.1.222
   3-(all-trans-octaprenyl)benzene-1,2-diol + (S)-S-adenosyl-L-methionine => 2-methoxy-6-(all-trans-octaprenyl)phenol + S-adenosyl-L-homocysteine zwitterion + hydron  (cytosol)
   Genes: OOFGMAPI_02490

55. 2-octaprenyl-6-methoxyphenol hydroxylase (NADPH)
   2-methoxy-6-(all-trans-octaprenyl)phenol + hydron + NADPH(4-) + dioxygen => 6-methoxy-2-octaprenylhydroquinone + water + NADP(3-)  (cytosol)
   Genes: OOFGMAPI_03116

56. 2-Octaprenyl-6-methoxy-benzoquinol methylase, EC 2.1.1.201
   6-methoxy-2-octaprenylhydroquinone + (S)-S-adenosyl-L-methionine => 5-methoxy-2-methyl-3-octaprenylhydroquinone + S-adenosyl-L-homocysteine zwitterion + hydron  (cytosol)
   Genes: OOFGMAPI_04250

57. 2-Octaprenyl-3-methyl-6-methoxy-1,4-benzoquinol hydroxylase (anaerobic)
   5-methoxy-2-methyl-3-octaprenylhydroquinone + 2 ATP(4-) + 3 water + NAD(1-) => 3-demethylubiquinol-8 + 2 ADP(3-) + 3 hydron + NADH(2-) + 2 hydrogenphosphate  (cytosol)

58. 3-Dimethylubiquinonol 3-methyltransferase, EC 2.1.1.64
   3-demethylubiquinol-8 + (S)-S-adenosyl-L-methionine => S-adenosyl-L-homocysteine zwitterion + hydron + ubiquinol-8  (cytosol)
   Genes: OOFGMAPI_02490

59. nicotinate-nucleotide diphosphorylase (carboxylating), EC 2.4.2.19
   2 hydron + 5-O-phosphonato-alpha-D-ribofuranosyl diphosphate(5-) + quinolinate(2-) => carbon dioxide + nicotinate D-ribonucleotide(2-) + diphosphate(3-)  (cytosol)
   Genes: OOFGMAPI_00108

60. Nicotinate-nucleotide dimethylbenzimidazole phosphoribosyltransferase, EC 2.4.2.21
   5,6-dimethylbenzimidazole + nicotinate D-ribonucleotide(2-) => alpha-ribazole 5'-phosphate(2-) + hydron + nicotinate  (cytosol)
   Genes: OOFGMAPI_02223

61. alpha-ribazole 5-phosphate phosphatase, EC 3.1.3.73
   alpha-ribazole 5'-phosphate(2-) + water => hydrogenphosphate + alpha-ribazole  (cytosol)
   Genes: OOFGMAPI_00664

62. Adenosylcobalamin 5'-phosphate synthase, EC 2.7.8.26
   adenosylcobinamide guanosyl diphosphate(1-) + alpha-ribazole => cobamamide + guanosine 5'-monophosphate(2-) + hydron  (cytosol)
   Genes: OOFGMAPI_02224

63. cob(I)alamin adenosyltransferase, EC 2.5.1.17
   ATP(4-) + cob(I)alamin(1-) + hydron <=> cobamamide + triphosphate(4-)  (cytosol)
   Genes: OOFGMAPI_01468

64. Cobinamide adenyltransferase, EC 2.5.1.17
   ATP(4-) + cobinamide + hydron <=> adenosylcobinamide + triphosphate(4-)  (cytosol)
   Genes: OOFGMAPI_01468

65. Adenosyl cobinamide kinase, EC 2.7.1.156
   adenosylcobinamide + ATP(4-) => adenosylcobinamide phosphate(1-) + ADP(3-) + hydron  (cytosol)
   Genes: OOFGMAPI_02225

66. Adenosyl cobinamide phosphate guanyltransferase, EC 2.7.7.62
   adenosylcobinamide phosphate(1-) + GTP(4-) + hydron => adenosylcobinamide guanosyl diphosphate(1-) + diphosphate(3-)  (cytosol)
   Genes: OOFGMAPI_02225

67. FAD reductase
   Flavin adenine dinucleotide oxidized + hydron + NADH(2-) => FADH2(2-) + NAD(1-)  (cytosol)
   Genes: OOFGMAPI_04259

68. Fe(III) reduction
   FADH2(2-) + 2 iron(3+) => Flavin adenine dinucleotide oxidized + 2 iron(2+) + 2 hydron  (cytosol)
   Genes: OOFGMAPI_04259

69. SUF [2Fe-2S] Synthesis
   SufBCD scaffold complex + 2 SufSE with bound sulfur + ATP(4-) + FADH2(2-) + 2 iron(2+) + water => Flavin adenine dinucleotide oxidized + SufBCD with bound [2Fe-2S] cluster + 2 SufSE sulfur acceptor complex + ADP(3-) + 7 hydron + hydrogenphosphate  (cytosol)
   Genes: OOFGMAPI_01796 and OOFGMAPI_01799 and OOFGMAPI_01797 and OOFGMAPI_01798 and OOFGMAPI_01795

70. SUF [2Fe-2S] Transfer
   SufBCD with bound [2Fe-2S] cluster + 4 hydron => di-mu-sulfido-diiron(2+) + SufBCD scaffold complex  (cytosol)
   Genes: OOFGMAPI_01798 and OOFGMAPI_01797 and OOFGMAPI_01800 and OOFGMAPI_01799

71. Biotin synthase
   di-mu-sulfido-diiron(2+) + (S)-S-adenosyl-L-methionine + (4R,5S)-dethiobiotin(1-) => [2Fe-1S] desulfurated iron-sulfur cluster + biotinate + 5'-deoxyadenosine + hydron + L-methionine  (cytosol)
   Genes: OOFGMAPI_00789

72. SUF [2Fe-2S] regeneration
   [2Fe-1S] desulfurated iron-sulfur cluster + SufBCD scaffold complex + SufSE with bound sulfur + ATP(4-) + water => SufBCD with bound [2Fe-2S] cluster + SufSE sulfur acceptor complex + ADP(3-) + 5 hydron + hydrogenphosphate  (cytosol)
   Genes: OOFGMAPI_01796 and OOFGMAPI_01795 and OOFGMAPI_01798 and OOFGMAPI_01797 and OOFGMAPI_01799

73. SUF [2Fe-2S] Synthesis II
   SufBCD with bound [2Fe-2S] cluster + 2 SufSE with bound sulfur + ATP(4-) + FADH2(2-) + 2 iron(2+) + water => Flavin adenine dinucleotide oxidized + SufBCD with two bound [2Fe-2S] clusters + 2 SufSE sulfur acceptor complex + ADP(3-) + 7 hydron + hydrogenphosphate  (cytosol)
   Genes: OOFGMAPI_01796 and OOFGMAPI_01799 and OOFGMAPI_01797 and OOFGMAPI_01798 and OOFGMAPI_01795

74. SUF [4Fe-4S] Reduction
   SufBCD with two bound [2Fe-2S] clusters + FADH2(2-) + 2 hydron => Flavin adenine dinucleotide oxidized + SufBCD with bound [4Fe-4S] cluster  (cytosol)
   Genes: OOFGMAPI_01798 and OOFGMAPI_01797 and OOFGMAPI_01799

75. SUF [4Fe-4S] Transfer
   SufBCD with bound [4Fe-4S] cluster + 4 hydron => tetra-mu3-sulfido-tetrairon(2+) + SufBCD scaffold complex  (cytosol)
   Genes: OOFGMAPI_01798 and OOFGMAPI_01797 and OOFGMAPI_01800 and OOFGMAPI_01799

76. Lipoate synthase
   tetra-mu3-sulfido-tetrairon(2+) + Octanoate (protein bound) + 2 (S)-S-adenosyl-L-methionine + hydron + NAD(1-) => di-mu-sulfido-diiron(2+) + Lipoate (protein bound) + 2 5'-deoxyadenosine + 2 iron(2+) + 2 L-methionine + NADH(2-)  (cytosol)
   Genes: OOFGMAPI_00654

77. ISC [2Fe-2S] Synthesis
   2 IscS with bound sulfur + IscU scaffold protein + FADH2(2-) + 2 iron(2+) => Flavin adenine dinucleotide oxidized + 2 IscS sulfur acceptor protein + IscU with bound [2Fe-2S] cluster + 6 hydron  (cytosol)
   Genes: OOFGMAPI_02755 and OOFGMAPI_02754

78. ISC Cysteine desulfuration
   IscS sulfur acceptor protein + L-cysteine zwitterion => IscS with bound sulfur + L-alanine  (cytosol)
   Genes: OOFGMAPI_02755

79. MoaD sulfuration (nadh, assumed)
   IscS with bound sulfur + MoaD Protein with bound AMP + NADH(2-) => IscS sulfur acceptor protein + MoaD Protein with thiocarboxylate + adenosine 5'-monophosphate(2-) + NAD(1-)  (cytosol)
   Genes: OOFGMAPI_00798 and OOFGMAPI_02755

80. Molybdopterin synthase
   Cyclic pyranopterin monophosphate + 2 MoaD Protein with thiocarboxylate + copper(2+) => 2 MoaD Protein with carboxylate + Molybdopterin + 5 hydron  (cytosol)
   Genes: OOFGMAPI_00799 and OOFGMAPI_00798

81. Molybdopterin synthase sulfurylase
   MoaD Protein with carboxylate + ATP(4-) + hydron => MoaD Protein with bound AMP + diphosphate(3-)  (cytosol)
   Genes: OOFGMAPI_00839

82. Molybdopterin adenylyltransferase
   Molybdopterin + ATP(4-) + hydron => Adenylated molybdopterin + diphosphate(3-)  (cytosol)
   Genes: OOFGMAPI_00008

83. Bis-molybdenum cofactor synthase
   Molybdenum cofactor + Adenylated molybdopterin => Bis-molybdenum cofactor + adenosine 5'-monophosphate(2-) + copper(2+)  (cytosol)
   Genes: OOFGMAPI_00840

84. Bis-molybdopterin guanine dinucleotide synthase (single GDP)
   Bis-molybdenum cofactor + GTP(4-) + hydron => Bis-molybdopterin mono-guanine dinucleotide + diphosphate(3-)  (cytosol)
   Genes: OOFGMAPI_04277 or (OOFGMAPI_04277 and OOFGMAPI_04276)

85. Bis-molybdopterin guanine dinucleotide synthase
   Bis-molybdopterin mono-guanine dinucleotide + GTP(4-) + hydron => Bis-molybdopterin guanine dinucleotide + diphosphate(3-)  (cytosol)
   Genes: (OOFGMAPI_04277 and OOFGMAPI_04276) or OOFGMAPI_04277

86. Tungsten bispterin cofactor synthase
   Adenylated molybdopterin + Tungsten binding cofactor => Tungsten bispterin cofactor + adenosine 5'-monophosphate(2-) + copper(2+)  (cytosol)
   Genes: OOFGMAPI_00840

87. Tungsten bispterin guanine dinucleotide synthase (single GDP)
   Tungsten bispterin cofactor + GTP(4-) + hydron => Tungsten bispterin cofactor mono-guanine dinucleotide + diphosphate(3-)  (cytosol)
   Genes: (OOFGMAPI_04277 and OOFGMAPI_04276) or OOFGMAPI_04277

88. Tungsten bispterin guanine dinucleotide synthase
   Tungsten bispterin cofactor mono-guanine dinucleotide + GTP(4-) + hydron => Tungsten bispterin cofactor guanine dinucleotide + diphosphate(3-)  (cytosol)
   Genes: (OOFGMAPI_04277 and OOFGMAPI_04276) or OOFGMAPI_04277

89. Tungsten pterin cofactor synthase
   Adenylated molybdopterin + 2 hydron + tungstate => Tungsten binding cofactor + adenosine 5'-monophosphate(2-) + copper(2+) + water  (cytosol)
   Genes: OOFGMAPI_00840

90. Molybdenum cofactor synthase
   Adenylated molybdopterin + 2 hydron + molybdate => Molybdenum cofactor + adenosine 5'-monophosphate(2-) + copper(2+) + water  (cytosol)
   Genes: OOFGMAPI_00840

91. Molybdopterin guanine dinucleotide synthase
   Molybdenum cofactor + GTP(4-) + hydron => Molybdopterin guanine dinucleotide + diphosphate(3-)  (cytosol)
   Genes: (OOFGMAPI_04277 and OOFGMAPI_04276) or OOFGMAPI_04277

92. Molybdopterin cytidine dinucleotide synthase
   Molybdenum cofactor + CTP(4-) + hydron => Molybdopterin cytosine dinucleotide + diphosphate(3-)  (cytosol)
   Genes: OOFGMAPI_03087

93. 1-hydroxy-2-methyl-2-(E)-butenyl 4-diphosphate reductase (ipdp), EC 1.17.1.2
   (2E)-4-hydroxy-3-methylbut-2-enyl diphosphate(3-) + hydron + NADH(2-) => water + isopentenyl diphosphate(3-) + NAD(1-)  (cytosol)
   Genes: OOFGMAPI_00026

94. isopentenyl-diphosphate D-isomerase, EC 5.3.3.2
   isopentenyl diphosphate(3-) <=> prenyl diphosphate(3-)  (cytosol)
   Genes: OOFGMAPI_03099

95. NAD kinase, EC 2.7.1.23
   ATP(4-) + NAD(1-) => ADP(3-) + hydron + NADP(3-)  (cytosol)
   Genes: OOFGMAPI_02832

96. FMN reductase
   FMN + hydron + NADPH(4-) => FMNH2(2-) + NADP(3-)  (cytosol)
   Genes: OOFGMAPI_04259 or OOFGMAPI_00951 or (OOFGMAPI_02962 and OOFGMAPI_02961)

97. dihydrofolate reductase, EC 1.5.1.3
   dihydrofolate(2-) + hydron + NADPH(4-) <=> NADP(3-) + (6S)-5,6,7,8-tetrahydrofolate(2-)  (cytosol)
   Genes: OOFGMAPI_01716 or OOFGMAPI_00046

98. diaminohydroxyphosphoribosylaminopryrimidine deaminase (25drapp), EC 3.5.4.26
   2,5-diamino-6-(1-D-ribosylamino)pyrimidin-4(3H)-one 5'-phosphate(2-) + water + hydron => 5-amino-6-(5-phospho-D-ribosylamino)uracil(2-) + ammonium  (cytosol)
   Genes: OOFGMAPI_00478

99. aspartate 1-decarboxylase, EC 4.1.1.11, 4.1.1.15
   L-aspartate(1-) + hydron => beta-alanine + carbon dioxide  (cytosol)
   Genes: OOFGMAPI_00135

100. pantothenate synthase, EC 6.3.2.1
   beta-alanine + ATP(4-) + (R)-pantoate => adenosine 5'-monophosphate(2-) + hydron + (R)-pantothenate + diphosphate(3-)  (cytosol)
   Genes: OOFGMAPI_00138

101. Biotin sulfoxide reductase, EC 1.-.-.-
   biotinate sulfoxide(1-) + hydron + NADPH(4-) => biotinate + water + NADP(3-)  (cytosol)
   Genes: OOFGMAPI_03910

102. Biotin sulfoxide reductase
   biotinate sulfoxide(1-) + hydron + NADH(2-) => biotinate + water + NAD(1-)  (cytosol)
   Genes: OOFGMAPI_03910

103. NAD nucleosidase, EC 3.2.2.5, 3.2.2.6, 3.5.1.-
   water + NAD(1-) => ADP-D-ribose(2-) + hydron + nicotinamide  (cytosol)

104. Erythrose 4-phosphate dehydrogenase, EC 1.2.1.72
   D-erythrose 4-phosphate(2-) + water + NAD(1-) <=> 4-O-phosphonato-D-erythronate(3-) + 2 hydron + NADH(2-)  (cytosol)
   Genes: OOFGMAPI_03132 or OOFGMAPI_01898 or OOFGMAPI_01569

105. Erythronate 4-phosphate (4per) dehydrogenase, EC 1.1.1.290
   4-O-phosphonato-D-erythronate(3-) + NAD(1-) <=> hydron + NADH(2-) + (R)-3-hydroxy-2-oxo-4-(phosphonatoooxy)butanoate  (cytosol)
   Genes: OOFGMAPI_02575

106. 2-dehydropantoate 2-reductase, EC 1.1.1.169
   2-dehydropantoate + hydron + NADPH(4-) => NADP(3-) + (R)-pantoate  (cytosol)
   Genes: OOFGMAPI_00489 or OOFGMAPI_04167

107. flavin reductase (NAD), EC 1.5.1.36, 1.5.1.41
   hydron + NADH(2-) + riboflavin => NAD(1-) + 1,5-dihydroriboflavin  (cytosol)
   Genes: OOFGMAPI_04259

108. Pyridoxine 5'-phosphate synthase
   1-deoxy-D-xylulose 5-phosphate(2-) + NAD(1-) + 4-(phosphonatooxy)-L-threonine(2-) => carbon dioxide + 2 water + hydron + NADH(2-) + pyridoxine 5'-phosphate(2-) + hydrogenphosphate  (cytosol)
   Genes: OOFGMAPI_02783 and OOFGMAPI_00052

109. FMN reductase
   FMN + hydron + NADH(2-) => FMNH2(2-) + NAD(1-)  (cytosol)
   Genes: OOFGMAPI_00951 or OOFGMAPI_04259